Path2Models BMID000000141234: Citrate cycle (TCA cycle)
Organism: Thermoanaerobacter tengcongensis (strain DSM 15242 / JCM 11007 / NBRC 100824 / MB4)
19 reactions and 28 genes.
The model assigns no subsystems; reactions are grouped by the KEGG pathway of their KEGG reaction, so a group may be only a fragment of its pathway. Arrows are two-way because the pipeline did not curate directions.

- H(+) + oxalatosuccinate(3-) ⇌ CO(2) + 2-oxoglutarate in the intracellular. oxalosuccinate carboxy-lyase (2-oxoglutarate-forming) (EC 1.1.1.41, 1.1.1.42, 4.1.1.-), encoded by TTE0387.
- 2 H(+) + CO(2) + 2 reduced ferredoxin + succinyl-CoA(5-) ⇌ CoA + 2 oxidized ferredoxin + 2-oxoglutarate in the intracellular. 2-oxoglutarate:ferredoxin oxidoreductase (decarboxylating) (EC 1.2.7.3), encoded by TTE0960 or TTE0961 or TTE1209 or TTE1211 or TTE1340 or TTE1341 or TTE1342 or TTE2198 or TTE2199 or TTE0088 or TTE1674.
- NAD(+) + isocitrate(3-) ⇌ NADH(2-) + CO(2) + 2-oxoglutarate in the intracellular. Isocitrate:NAD+ oxidoreductase (decarboxylating) (EC 1.1.1.286, 1.1.1.41), encoded by TTE0387.
- 2 H(+) + 2-oxoglutarate + Thiamine diphosphate ⇌ CO(2) + 3-Carboxy-1-hydroxypropyl-ThPP in the intracellular. R00621 (EC 1.2.4.2), encoded by TTE0088 or TTE0960 or TTE0961 or TTE1209 or TTE1211 or TTE1340 or TTE1341 or TTE1342 or TTE1674 or TTE2198 or TTE2199.
- [Dihydrolipoyllysine-residue succinyltransferase] S-succinyldihydrolipoyllysine + Thiamine diphosphate ⇌ 3-Carboxy-1-hydroxypropyl-ThPP + Enzyme N6-(lipoyl)lysine in the intracellular. R03316 (EC 1.2.4.2), encoded by TTE0088 or TTE0960 or TTE0961 or TTE1209 or TTE1211 or TTE1340 or TTE1341 or TTE1342 or TTE1674 or TTE2198 or TTE2199.
- H(+) + [Dihydrolipoyllysine-residue acetyltransferase] S-acetyldihydrolipoyllysine + Thiamine diphosphate ⇌ 2-Hydroxyethyl-ThPP + Enzyme N6-(lipoyl)lysine in the intracellular. R03270 (EC 1.2.4.1), encoded by TTE0186 or TTE0187 or TTE0688 or TTE0689 or TTE0088 or TTE0188 or TTE0690 or TTE1674.
- H(+) + H(+) + pyruvate + Thiamine diphosphate ⇌ CO(2) + 2-Hydroxyethyl-ThPP in the intracellular. pyruvate:thiamin diphosphate acetaldehydetransferase (decarboxylating) (EC 1.2.4.1, 2.2.1.6, 4.1.1.1), encoded by TTE0186 or TTE0187 or TTE0688 or TTE0689 or TTE0014 or TTE0021 or TTE0088 or TTE0188 or TTE0690 or TTE1674.
- CO(2) + ADP + phosphoenolpyruvate ⇌ ATP + oxaloacetate in the intracellular. ATP:oxaloacetate carboxy-lyase (transphosphorylating;phosphoenolpyruvate-forming) (EC 4.1.1.49), encoded by TTE1783.
- H(+) + oxaloacetate + GTP ⇌ CO(2) + GDP(2-) + phosphoenolpyruvate in the intracellular. GTP:oxaloacetate carboxy-lyase (adding GTP;phosphoenolpyruvate-forming) (EC 4.1.1.32), encoded by TTE1783.
- H(+) + CO(2) + reduced ferredoxin + acetyl-CoA(4-) ⇌ CoA + oxidized ferredoxin + pyruvate in the intracellular. pyruvate:ferredoxin 2-oxidoreductase (CoA-acetylating) (EC 1.2.7.-, 1.2.7.1), encoded by TTE0088 or TTE0186 or TTE0187 or TTE0188 or TTE0688 or TTE0689 or TTE0690 or TTE1674 or TTE0445.
- pyruvate + ATP + bicarbonate ⇌ H(+) + oxaloacetate + ADP + phosphate in the intracellular. Pyruvate:carbon-dioxide ligase (ADP-forming) (EC 6.4.1.1), encoded by TTE0252 or TTE1208 or TTE1336.
- H(+) + CO(2) + phosphoenolpyruvate + IDP ⇌ ITP(3-) + oxaloacetate in the intracellular. ITP:oxaloacetate carboxy-lyase (adding ITP; phosphoenolpyruvate-forming) (EC 4.1.1.32, 4.1.1.49), encoded by TTE1783.
- H(+) + NADH(2-) + Enzyme N6-(lipoyl)lysine ⇌ dihydrolipoylprotein + NAD(+) in the intracellular. enzyme N6-(dihydrolipoyl)lysine:NAD+ oxidoreductase (EC 1.8.1.4), encoded by TTE0088 or TTE1674 or TTE0960 or TTE0961 or TTE1209 or TTE1211 or TTE1340 or TTE1341 or TTE1342 or TTE2198 or TTE2199 or TTE0186 or TTE0187 or TTE0188 or TTE0688 or TTE0689 or TTE0690.
- dihydrolipoylprotein + acetyl-CoA(4-) ⇌ CoA + [Dihydrolipoyllysine-residue acetyltransferase] S-acetyldihydrolipoyllysine in the intracellular. acetyl-CoA:enzyme N6-(dihydrolipoyl)lysine S-acetyltransferase (EC 2.3.1.12), encoded by TTE0188 or TTE0690 or TTE0088 or TTE0186 or TTE0187 or TTE0688 or TTE0689 or TTE1674.
- dihydrolipoylprotein + succinyl-CoA(5-) ⇌ CoA + [Dihydrolipoyllysine-residue succinyltransferase] S-succinyldihydrolipoyllysine in the intracellular. succinyl-CoA:enzyme N6-(dihydrolipoyl)lysine S-succinyltransferase (EC 2.3.1.61), encoded by TTE0088 or TTE0960 or TTE0961 or TTE1209 or TTE1211 or TTE1340 or TTE1341 or TTE1342 or TTE1674 or TTE2198 or TTE2199.
- H(+) + oxalatosuccinate(3-) + NADPH ⇌ NADP(+) + isocitrate(3-) in the intracellular. Isocitrate:NADP+ oxidoreductase (EC 1.1.1.42), encoded by TTE0387.
- H2O + cis-aconitate(3-) ⇌ isocitrate(3-) in the intracellular. isocitrate hydro-lyase (cis-aconitate-forming) (EC 4.2.1.3), encoded by TTE0473.
- H2O + fumarate(2-) ⇌ (S)-malate in the intracellular. (S)-malate hydro-lyase (fumarate-forming) (EC 4.2.1.2), encoded by TTE0075 or TTE0076.
- H2O + cis-aconitate(3-) ⇌ citrate in the intracellular. citrate hydro-lyase (cis-aconitate-forming) (EC 4.2.1.3, 4.2.1.4), encoded by TTE0473.